Ubiquinone Biosynthesis in Hydrogenovibrio crunogenus
Subsystem of Core39765.1 SEED model (ModelSEED/ProjectNotebooks), a genome-scale metabolic model of Hydrogenovibrio crunogenus. It holds 5 reactions and 5 genes.

1. rxn03394, EC 1.14.13.-
   NADPH + O2 + H+ + 2-Octaprenylphenol -> H2O + NADP + 2-Octaprenyl-6-hydroxyphenol  (cytosol)
   Genes: peg.67

2. 2-octaprenyl-6-methoxyphenol hydroxylase
   O2 + 2-Octaprenyl-6-methoxyphenol -> H2O + 2-Octaprenyl-6-methoxy-1,4-benzoquinone  (cytosol)
   Genes: peg.697

3. rxn03397, EC 2.1.1.-
   S-Adenosyl-L-methionine + 2-Octaprenyl-6-methoxy-1,4-benzoquinone -> S-Adenosyl-homocysteine + H+ + 2-Octaprenyl-3-methyl-6-methoxy-1,4-benzoquinone  (cytosol)
   Genes: peg.69

4. 2-Octaprenyl-3-methyl-6-methoxy-1,4-benzoquinone ,NADPH2:oxygen, EC 1.14.13.-
   NADPH + O2 + 2-Octaprenyl-3-methyl-6-methoxy-1,4-benzoquinone -> H2O + NADP + 2-Octaprenyl-3-methyl-5-hydroxy-6-methoxy-1,4-benzoquinone  (cytosol)
   Genes: peg.696

5. Hydroxybenzoate octaprenyltransferase, EC 2.5.1.-
   4-Hydroxybenzoate + Farnesylfarnesylgeraniol -> PPi + 3-Octaprenyl-4-hydroxybenzoate  (cytosol)
   Genes: peg.469

Genes: peg.67, peg.696, peg.697, peg.69, peg.469